Pathway: Glycine, serine and threonine metabolism - Mesorhizobium sp. M9A.F.Ca.ET.002.03.1.2
KEGG pathway mesm00260
Organism: Mesorhizobium sp. M9A.F.Ca.ET.002.03.1.2 (Prokaryotes > Bacteria > Alphaproteobacteria > Mesorhizobium)
Projected from a reference pathway through KEGG orthologs, so not all of it need apply to this organism.
Class: Metabolism > Amino acid metabolism

Threonine biosynthesis, aspartate => homoserine => threonine (module M00018, complete in this genome)
(1) L-Aspartate => 4-Phospho-L-aspartate. ATP + L-Aspartate <=> ADP + 4-Phospho-L-aspartate (R00480, EC 2.7.2.4). Catalysed by aspartate kinase: EJ066_03370.
(2) 4-Phospho-L-aspartate => L-Aspartate 4-semialdehyde. L-Aspartate 4-semialdehyde + Orthophosphate + NADP+ <=> 4-Phospho-L-aspartate + NADPH + H+ (R02291, EC 1.2.1.11). Catalysed by aspartate-semialdehyde dehydrogenase: EJ066_06825.
(3) L-Aspartate 4-semialdehyde <=> L-Homoserine. L-Homoserine + NAD+ <=> L-Aspartate 4-semialdehyde + NADH + H+ (R01773, EC 1.1.1.3). Catalysed by homoserine dehydrogenase: EJ066_22055. Alternatively: L-Homoserine + NADP+ <=> L-Aspartate 4-semialdehyde + NADPH + H+ (R01775, EC 1.1.1.3). Catalysed by homoserine dehydrogenase: EJ066_22055.
(4) L-Homoserine => O-Phospho-L-homoserine. ATP + L-Homoserine <=> ADP + O-Phospho-L-homoserine (R01771, EC 2.7.1.39). Catalysed by homoserine kinase type II: EJ066_01410, EJ066_16525.
(5) O-Phospho-L-homoserine => L-Threonine. O-Phospho-L-homoserine + H2O <=> L-Threonine + Orthophosphate (R01466, EC 4.2.3.1). Catalysed by threonine synthase: EJ066_01415, EJ066_16610.

Ectoine degradation, ectoine => aspartate (module M00919, complete in this genome)
(1) Ectoine => N(alpha)-Acetyl-L-2,4-diaminobutyrate. Ectoine + H2O <=> N(alpha)-Acetyl-L-2,4-diaminobutyrate (R09800, EC 3.5.4.44). Catalysed by ectoine hydrolase: EJ066_12525, doeA (EJ066_28925).
(2) N(alpha)-Acetyl-L-2,4-diaminobutyrate => L-2,4-Diaminobutanoate. N(alpha)-Acetyl-L-2,4-diaminobutyrate + H2O <=> L-2,4-Diaminobutanoate + Acetate (R09801, EC 3.5.1.125). Catalysed by N2-acetyl-L-2,4-diaminobutanoate deacetylase: doeB (EJ066_28920).
(3) L-2,4-Diaminobutanoate => L-Aspartate 4-semialdehyde. L-Glutamate + L-Aspartate 4-semialdehyde <=> 2-Oxoglutarate + L-2,4-Diaminobutanoate (R06977, EC 2.6.1.76). Catalysed by diaminobutyrate-2-oxoglutarate transaminase: ectB (EJ066_12350), ectB (EJ066_13065); L-2,4-diaminobutyrate transaminase: EJ066_28985.
(4) L-Aspartate 4-semialdehyde => L-Aspartate. L-Aspartate 4-semialdehyde + NAD+ + H2O <=> L-Aspartate + NADH + H+ (R09805, EC 1.2.1.-). Catalysed by aspartate-semialdehyde dehydrogenase: EJ066_28980.

Serine biosynthesis, glycerate-3P => serine (module M00020, complete in this genome)
(1) 3-Phospho-D-glycerate <=> 3-Phosphonooxypyruvate. 3-Phospho-D-glycerate + NAD+ <=> 3-Phosphonooxypyruvate + NADH + H+ (R01513, EC 1.1.1.95). Catalysed by D-3-phosphoglycerate dehydrogenase / 2-oxoglutarate reductase: EJ066_03090, EJ066_04950, EJ066_14910, EJ066_15405.
(2) 3-Phosphonooxypyruvate <=> O-Phospho-L-serine. O-Phospho-L-serine + 2-Oxoglutarate <=> 3-Phosphonooxypyruvate + L-Glutamate (R04173, EC 2.6.1.52). Catalysed by phosphoserine aminotransferase: EJ066_04955.
(3) O-Phospho-L-serine => L-Serine. O-Phospho-L-serine + H2O <=> L-Serine + Orthophosphate (R00582, EC 3.1.3.3). Catalysed by phosphoserine phosphatase: serB (EJ066_26460).

Betaine biosynthesis, choline => betaine (module M00555, complete in this genome)
(1) Choline => Betaine aldehyde. Choline + Acceptor <=> Betaine aldehyde + Reduced acceptor (R01025, EC 1.1.99.1). Catalysed by choline dehydrogenase: betA (EJ066_18275).
(2) Betaine aldehyde => Betaine. Betaine aldehyde + NAD+ + H2O <=> Betaine + NADH + 2 H+ (R02565, EC 1.2.1.8). Catalysed by betaine-aldehyde dehydrogenase: EJ066_18270. Alternatively: Betaine aldehyde + NADP+ + H2O <=> Betaine + NADPH + 2 H+ (R02566, EC 1.2.1.8). Catalysed by betaine-aldehyde dehydrogenase: EJ066_18270.

Glycine cleavage system (module M00621, complete in this genome)
(1) Glycine + Lipoylprotein <=> [Protein]-S8-aminomethyldihydrolipoyllysine + CO2 (R03425, EC 1.4.4.2). Catalysed by glycine cleavage system P protein (glycine dehydrogenase): gcvP (EJ066_22160).
(2) [Protein]-S8-aminomethyldihydrolipoyllysine + Tetrahydrofolate <=> Dihydrolipoylprotein + 5,10-Methylenetetrahydrofolate + Ammonia (R04125, EC 2.1.2.10). Catalysed by glycine cleavage system T protein (aminomethyltransferase): gcvT (EJ066_22170).
(3) Dihydrolipoylprotein => Lipoylprotein. Dihydrolipoylprotein + NAD+ <=> Lipoylprotein + NADH + H+ (R03815, EC 1.8.1.4). Catalysed by dihydrolipoyl dehydrogenase: EJ066_06515, lpdA (EJ066_07110), lpdA (EJ066_23925).
(4) From the substrate of step 2: Glycine + Tetrahydrofolate => Ammonia + 5,10-Methylenetetrahydrofolate. Glycine + Tetrahydrofolate + NAD+ <=> 5,10-Methylenetetrahydrofolate + Ammonia + CO2 + NADH + H+ (R01221, EC 1.4.1.27). Catalysed by glycine cleavage system P protein (glycine dehydrogenase): gcvP; dihydrolipoyl dehydrogenase: EJ066_06515, lpdA; glycine cleavage system T protein (aminomethyltransferase): gcvT; glycine cleavage system H protein: gcvH (EJ066_22165).

Cysteine biosynthesis, homocysteine + serine => cysteine (module M00338, complete in this genome)
(1) L-Serine + L-Homocysteine => L-Cystathionine. L-Serine + L-Homocysteine <=> L-Cystathionine + H2O (R01290, EC 4.2.1.22). Catalysed by cystathionine beta-synthase: EJ066_07270.
(2) L-Cystathionine <=> L-Cysteine. L-Cystathionine + H2O <=> L-Cysteine + Ammonia + 2-Oxobutanoate (R01001, EC 4.4.1.1). Catalysed by cystathionine gamma-lyase: EJ066_07275, EJ066_26810.

Betaine degradation, bacteria, betaine => pyruvate (module M00975, partly present)
(1) Betaine => N,N-Dimethylglycine. Betaine + NADH + H+ + Oxygen <=> N,N-Dimethylglycine + NAD+ + Formaldehyde + H2O (R13016, EC 1.14.13.251). Catalysed by glycine betaine monooxygenase A: EJ066_09465; glycine betaine monooxygenase B: EJ066_09460.
(2) N,N-Dimethylglycine => Sarcosine. N,N-Dimethylglycine + Tetrahydrofolate + Electron-transferring flavoprotein <=> Sarcosine + 5,10-Methylenetetrahydrofolate + Reduced electron-transferring flavoprotein (R01565, EC 1.5.8.4). Catalysed by dimethylglycine dehydrogenase: EJ066_25580, EJ066_25820, EJ066_27085.
(3) Sarcosine => Glycine. Sarcosine + H2O + Oxygen <=> Glycine + Formaldehyde + Hydrogen peroxide (R00610, EC 1.5.3.1). Catalysed by sarcosine oxidase, subunit alpha: EJ066_24770; sarcosine oxidase, subunit beta: EJ066_24785; sarcosine oxidase, subunit delta: EJ066_24775. Alternatively: Sarcosine + Tetrahydrofolate + Oxygen <=> Glycine + 5,10-Methylenetetrahydrofolate + Hydrogen peroxide (R12967, EC 1.5.3.24). Catalysed by sarcosine oxidase, subunit alpha: EJ066_24770; sarcosine oxidase, subunit beta: EJ066_24785; sarcosine oxidase, subunit delta: EJ066_24775.
(4) Glycine <=> L-Serine. 5,10-Methylenetetrahydrofolate + Glycine + H2O <=> Tetrahydrofolate + L-Serine (R00945, EC 2.1.2.1). Catalysed by glycine hydroxymethyltransferase: EJ066_13835, EJ066_20635.
(5) L-Serine => Pyruvate. L-Serine <=> Pyruvate + Ammonia (R00220, EC 4.3.1.17, 4.3.1.19). Catalysed by L-serine dehydratase: EJ066_22985; threonine dehydratase: EJ066_03655, EJ066_07550, EJ066_18280, ilvA (EJ066_21680), eutB (EJ066_28935).

Further reactions
* 5-Hydroxyectoine <=> (2S,3S)-2-Acetamido-3-hydroxy-4-aminobutyrate. 5-Hydroxyectoine + H2O <=> (2S,3S)-2-Acetamido-3-hydroxy-4-aminobutyrate (R13638, EC 3.5.4.44). Catalysed by ectoine hydrolase: EJ066_12525, doeA.
* (2S,3S)-2-Acetamido-3-hydroxy-4-aminobutyrate => 4-Amino-L-allothreonine. (2S,3S)-2-Acetamido-3-hydroxy-4-aminobutyrate + H2O <=> 4-Amino-L-allothreonine + Acetate (R13639, EC 3.5.1.125). Catalysed by N2-acetyl-L-2,4-diaminobutanoate deacetylase: doeB.
* L-Threonine <=> Glycine. L-Threonine <=> Glycine + Acetaldehyde (R00751, EC 4.1.2.48). Catalysed by threonine aldolase: EJ066_01385, EJ066_02200.
* Glycine <=> L-2-Amino-3-oxobutanoic acid. Acetyl-CoA + Glycine <=> CoA + L-2-Amino-3-oxobutanoic acid (R00371, EC 2.3.1.29). Catalysed by glycine C-acetyltransferase: EJ066_01405, EJ066_12625, EJ066_20080.
* Aminoacetone => Methylglyoxal. Aminoacetone + H2O + Oxygen <=> Methylglyoxal + Ammonia + Hydrogen peroxide (R02529, EC 1.4.3.4). Catalysed by monoamine oxidase: EJ066_04205, EJ066_06760.
* Glycine => 5-Aminolevulinate. Succinyl-CoA + Glycine <=> 5-Aminolevulinate + CoA + CO2 (R00830, EC 2.3.1.37). Catalysed by 5-aminolevulinate synthase: hemA (EJ066_11510).
* Glycine <=> L-Allothreonine. L-Allothreonine <=> Glycine + Acetaldehyde (R06171, EC 4.1.2.48). Catalysed by threonine aldolase: EJ066_01385, EJ066_02200.
* L-Threonine => 2-Oxobutanoate. L-Threonine <=> 2-Oxobutanoate + Ammonia (R00996, EC 4.3.1.19). Catalysed by threonine dehydratase: EJ066_03655, EJ066_07550, EJ066_18280, ilvA, eutB.
* L-Threonine => L-2-Amino-3-oxobutanoic acid. L-Threonine + NAD+ <=> L-2-Amino-3-oxobutanoic acid + NADH + H+ (R01465, EC 1.1.1.103). Catalysed by threonine 3-dehydrogenase: EJ066_01400, EJ066_13850, EJ066_20090.
* L-Serine <=> D-Serine (R00589, EC 5.1.1.10). Catalysed by amino-acid racemase: EJ066_05600.
* L-Serine => L-Cysteine. L-Serine + Hydrogen sulfide <=> L-Cysteine + H2O (R00891, EC 4.2.1.22). Catalysed by cystathionine beta-synthase: EJ066_07270.
* L-Serine => Phosphatidylserine. CDP-diacylglycerol + L-Serine <=> CMP + Phosphatidylserine (R01800, EC 2.7.8.8). Catalysed by CDP-diacylglycerol---serine O-phosphatidyltransferase: EJ066_13240, EJ066_18985.
* L-Serine => L-Tryptophan. L-Serine + Indoleglycerol phosphate <=> L-Tryptophan + D-Glyceraldehyde 3-phosphate + H2O (R02722, EC 4.2.1.20). Catalysed by tryptophan synthase alpha chain: EJ066_09230; tryptophan synthase beta chain: trpB (EJ066_09235).
* D-Glycerate <=> Hydroxypyruvate. D-Glycerate + NAD+ <=> Hydroxypyruvate + NADH + H+ (R01388, EC 1.1.1.81). Catalysed by glyoxylate/hydroxypyruvate reductase: EJ066_01485, EJ066_10755.
* D-Glycerate <=> Hydroxypyruvate. D-Glycerate + NADP+ <=> Hydroxypyruvate + NADPH + H+ (R01392, EC 1.1.1.79, 1.1.1.81). Catalysed by glyoxylate/hydroxypyruvate reductase: EJ066_01485, EJ066_10755.
* D-Glycerate => 2-Phospho-D-glycerate. D-Glycerate + ATP <=> 2-Phospho-D-glycerate + ADP (R08572, EC 2.7.1.165). Catalysed by glycerate 2-kinase: EJ066_09655.
* 2-Phospho-D-glycerate <=> 3-Phospho-D-glycerate (R01518, EC 5.4.2.11). Catalysed by 2,3-bisphosphoglycerate-dependent phosphoglycerate mutase: EJ066_07360.

Modules complete in this genome
* Serine biosynthesis, glycerate-3P => serine (M00020)
* Cysteine biosynthesis, homocysteine + serine => cysteine (M00338)
* Threonine biosynthesis, aspartate => homoserine => threonine (M00018)
* Betaine biosynthesis, choline => betaine (M00555)
* Glycine cleavage system (M00621)
* Ectoine degradation, ectoine => aspartate (M00919)
